Galactose metabolism in Ruminococcaceae nov ERR1022442
Subsystem of AGORA2 Ruminococcaceae nov ERR1022442, a genome-scale metabolic model of Ruminococcaceae nov ERR1022442, version 2.01. It holds 5 reactions and 10 genes.

reaction | equation | compartment | EC | gene rule | PMID
GALU: UTP-Glucose-1-Phosphate Uridylyltransferase | D-Glucose 1-phosphate + proton + UTP ⇌ Diphosphate + UDPglucose | cytosol | 2.7.7.9 | ERR1022442.contigs.RAST.CDS.1236 | -
UDPG4E: UDPglucose 4-Epimerase | UDPglucose ⇌ UDP-D-galactose(2-) | cytosol | 5.1.3.2 | ERR1022442.contigs.RAST.CDS.1302 or ERR1022442.contigs.RAST.CDS.2647 | -
GALT: Galactose-1-Phosphate Uridylyltransferase | D-galactopyranose 1-phosphate + proton + UTP ⇌ Diphosphate + UDP-D-galactose(2-) | cytosol | 2.7.7.10, 2.7.7.64 | ERR1022442.contigs.RAST.CDS.1329 | -
LACZ: b-galactosidase | Water + Lactose → D-Galactose + D-glucose | cytosol | 3.2.1.23 | ERR1022442.contigs.RAST.CDS.1836 or ERR1022442.contigs.RAST.CDS.2381 or ERR1022442.contigs.RAST.CDS.258 or ERR1022442.contigs.RAST.CDS.1153 or ERR1022442.contigs.RAST.CDS.2380 | -
GALK: Galactokinase | ATP + D-Galactose → ADP + D-galactopyranose 1-phosphate + proton | cytosol | 2.7.1.6 | ERR1022442.contigs.RAST.CDS.513 | -